Cecum.out.p_ctg.gfa.seq.fa.len.linear.fa.bin.762 (ParkinsonLab/ChickenGIT_modeling): mycolyl-arabinogalactan-peptidoglycan complex biosynthesis
Organism: an organism or community that the file does not name
3 reactions and 1 gene.

reaction | equation | compartment | EC | gene rule | PMID
rxn00214_c0: UDPglucose 4-epimerase | UDP-glucose <=> UDP-galactose | cytosol | 5.1.3.2 | sequence_2_691409_692401 | -
rxn00295_c0: UDP-N-acetyl-D-glucosamine 4-epimerase | UDP-N-acetylglucosamine <=> UDP-N-acetyl-D-galactosamine | cytosol | 5.1.3.7 | sequence_2_691409_692401 | -
rxn02138_c0: dTDPglucose 4-epimerase | dTDPglucose <=> dTDP-galactose | cytosol | 5.1.3.2 | sequence_2_691409_692401 | -